# Cardiolipin Biosynthesis CL(a-13:0/a-15:0/i-13:0/18:2(9Z,11Z)) (SMP0044093, PW044997)

Organism: Homo sapiens
Category: Metabolite Pathway / Disease

## Summary
Cardiolipin (CL) is an important component of the inner mitochondrial membrane where it constitutes about 20% of the total lipid composition. It is essential for the optimal function of numerous enzymes that are involved in mitochondrial energy metabolism. (Wikipedia) Cardiolipin biosynthesis occurs mainly in the mitochondria, but there also exists an alternative synthesis route for CDP-diacylglycerol that takes place in the endoplasmic reticulum. This second route may supplement this pathway. All membrane-localized enzymes are coloured dark green in the image. First, dihydroxyacetone phosphate (or glycerone phosphate) from glycolysis is used by the cytosolic enzyme glycerol-3-phosphate dehydrogenase [NAD(+)] to synthesize sn-glycerol 3-phosphate. Second, the mitochondrial outer membrane enzyme glycerol-3-phosphate acyltransferase esterifies an acyl-group to the sn-1 position of sn-glycerol 3-phosphate to form 1-acyl-sn-glycerol 3-phosphate (lysophosphatidic acid or LPA). Third, the enzyme 1-acyl-sn-glycerol-3-phosphate acyltransferase converts LPA into phosphatidic acid (PA or 1,2-diacyl-sn-glycerol 3-phosphate) by esterifying an acyl-group to the sn-2 position of the glycerol backbone. PA is then transferred to the inner mitochondrial membrane to continue cardiolipin synthesis. Fourth, magnesium-dependent phosphatidate cytidylyltransferase catalyzes the conversion of PA into CDP-diacylglycerol. Fifth, CDP-diacylglycerol--glycerol-3-phosphate 3-phosphatidyltransferase synthesizes phosphatidylglycerophosphate (PGP). Sixth, phosphatidylglycerophosphatase and protein-tyrosine phosphatase dephosphorylates PGP to form phosphatidylglycerol (PG). Last, cardiolipin synthase catalyzes the synthesis of cardiolipin by transferring a phosphatidyl group from a second CDP-diacylglycerol to PG. It requires a divalent metal cation cofactor. Newly synthesized cardiolipins undergo remodeling, a process carried out by the enzyme tafazzin. A mutated tafazzin gene disrupts this post-synthetic remodeling and causes Barth syndrome (BTHS), an X-linked human disease (PMID: 16973164). BTHS patients seem to lack acyl specificity and consequently, many potential cardiolipin species can exist (PMID: 16226238).

## Reactions
1. NADH + Dihydroxyacetone phosphate + Hydrogen Ion => NAD + Glycerol 3-phosphate; catalyst: Glycerol-3-phosphate dehydrogenase [NAD(+)], cytoplasmic (GPD1)
2. Anteisotridecanoyl-CoA + Glycerol 3-phosphate => Coenzyme A + LPA(a-13:0/0:0); catalyst: Glycerol-3-phosphate acyltransferase 1, mitochondrial (GPAM)
3. Anteisopentadecanoyl-CoA + LPA(a-13:0/0:0) => Coenzyme A + PA(a-13:0/a-15:0); catalyst: 1-acyl-sn-glycerol-3-phosphate acyltransferase epsilon (AGPAT5)
4. Cytidine triphosphate + PA(a-13:0/a-15:0) => CDP-DG(a-13:0/a-15:0) + Pyrophosphate; catalyst: Phosphatidate cytidylyltransferase 2 (CDS2); EC 2.7.7.41
5. CDP-DG(a-13:0/a-15:0) + Glycerol 3-phosphate => Cytidine monophosphate + PGP(a-13:0/a-15:0); catalyst: CDP-diacylglycerol--glycerol-3-phosphate 3-phosphatidyltransferase, mitochondrial (PGS1); EC 2.7.8.5
6. Water + PGP(a-13:0/a-15:0) => PG(a-13:0/a-15:0) + Phosphate; catalyst: Phosphatidylglycerophosphatase and protein-tyrosine phosphatase 1 (PTPMT1)
7. PG(a-13:0/a-15:0) + CDP-DG(i-13:0/18:2(9Z,11Z)) => Cytidine monophosphate + CL(a-13:0/a-15:0/i-13:0/18:2(9Z,11Z)); catalyst: Cardiolipin synthase (CRLS1)

## Linked pathways
Glycolysis via Dihydroxyacetone phosphate

## Proteins
Phosphatidate cytidylyltransferase 2 (CDS2, O95674); Cardiolipin synthase (CRLS1, Q9UJA2); CDP-diacylglycerol--glycerol-3-phosphate 3-phosphatidyltransferase, mitochondrial (PGS1, Q32NB8); Glycerol-3-phosphate acyltransferase 1, mitochondrial (GPAM, Q9HCL2); Glycerol-3-phosphate dehydrogenase [NAD(+)], cytoplasmic (GPD1, P21695); Phosphatidylglycerophosphatase and protein-tyrosine phosphatase 1 (PTPMT1, Q8WUK0); 1-acyl-sn-glycerol-3-phosphate acyltransferase epsilon (AGPAT5, Q9NUQ2)

## Metabolites
Anteisopentadecanoyl-CoA; Anteisotridecanoyl-CoA; CDP-DG(a-13:0/a-15:0); CDP-DG(i-13:0/18:2(9Z,11Z)); CL(a-13:0/a-15:0/i-13:0/18:2(9Z,11Z)); Coenzyme A; Cytidine monophosphate; Cytidine triphosphate; Dihydroxyacetone phosphate; Glycerol 3-phosphate; Hydrogen Ion; LPA(a-13:0/0:0); NAD; NADH; PA(a-13:0/a-15:0); PG(a-13:0/a-15:0); PGP(a-13:0/a-15:0); Phosphate; Pyrophosphate; Water

## References
PMID 16678169, PMID 21173190, PMID 22409430, PMID 18238778, PMID 16460752, PMID 24549054, PMID 7772607, PMID 14702039, PMID 17974005